AB141P03Balanced (celawson87/reverseEcology): Purine conversions
Organism: an organism or community that the file does not name
4 reactions and 2 genes.

1. GMP:pyrophosphate phosphoribosyltransferase (rxn00915), EC 2.4.2.7, 2.4.2.8, 2.4.2.22
   PPi + GMP → Guanine + PRPP  (cytoplasm)
   Genes: kb|g.236179.CDS.556

2. IMP:pyrophosphate phosphoribosyltransferase (rxn00836), EC 2.4.2.8
   PPi + IMP → PRPP + HYXN  (cytoplasm)
   Genes: kb|g.236179.CDS.556

3. IMP:NAD+ oxidoreductase (rxn00834), EC 1.1.1.205
   NAD + H2O + IMP ⇌ H+ + NADH + XMP  (cytoplasm)
   Genes: kb|g.236179.CDS.429

4. XMP:pyrophosphate phosphoribosyltransferase (rxn01544), EC 2.4.2.22, 2.4.2.8
   PPi + XMP → XAN + PRPP  (cytoplasm)
   Genes: kb|g.236179.CDS.556

Genes: kb|g.236179.CDS.556, kb|g.236179.CDS.429